One subsystem of Lactobacillus plantarum strain P31 (Tjmoutinho/Lactobacillus), a genome-scale metabolic model of Lactiplantibacillus plantarum: 7 reactions and 5 genes.
The model file names no subsystems; reactions are grouped by the subsystem or pathway that their identifiers have in BiGG, VMH, KEGG or MetaCyc, so a group may be only a fragment of its pathway.

1. UDP-N-acetylmuramoyl-L-alanyl-D-glutamate:L-lysine gamma-ligase (ADP-forming), EC 6.3.2.7
   ATP + L-Lysine + UDP-N-acetylmuramoyl-L-alanyl-D-glutamate <-> ADP + Phosphate + H+ + UDP-N-acetylmuramoyl-L-alanyl-D-glutamyl-L-lysine  (cytosol)
   Genes: 1590_._328_._peg_._561

2. Undecaprenyl-diphosphate phosphohydrolase, EC 3.6.1.27
   H2O + Bactoprenyl diphosphate -> Phosphate + 2 H+ + Undecaprenylphosphate  (cytosol)
   Genes: 1590_._328_._peg_._399

3. UDPMurAc(oyl-L-Ala-D-gamma-Glu-L-Lys-D-Ala-D-Ala):undecaprenyl-phosphate phospho-N-acetylmuramoyl-pentapeptide-transferase, EC 2.7.8.13
   Undecaprenylphosphate + UDPMurAc(oyl-L-Ala-D-gamma-Glu-L-Lys-D-Ala-D-Ala) <-> UMP + MurAc(oyl-L-Ala-D-gamma-Glu-L-Lys-D-Ala-D-Ala)-diphospho- undecaprenol  (cytosol)
   Genes: 1590_._328_._peg_._1082

4. UDP-N-acetylmuramoyl-L-alanyl-gamma-D-glutamyl-meso-2,6-diaminopimeloyl-D-alanyl-D-alanine:undecaprenyl-phosphate phospho-N-acetylmuramoyl-pentapeptide-transferase, EC 2.7.8.13
   Undecaprenylphosphate + UDP-N-acetylmuramoyl-L-alanyl-D-glutamyl-6-carboxy-L-lysyl-D-alanyl- D-alanine <-> UMP + Undecaprenyl-diphospho-N-acetylmuramoyl-L-alanyl-D-glutamyl-meso-2-6-diaminopimeloyl-D-alanyl-D-alanine  (cytosol)
   Genes: 1590_._328_._peg_._1082

5. UDP-N-acetyl-D-glucosamine:undecaprenyl-diphospho-N-acetylmuramoyl-L-alanyl-gamma-D-glutamyl-meso-2,6-diaminopimeloyl-D-alanyl-D-alanine 4-beta-N-acetylglucosaminlytransferase, EC 2.4.1.227
   UDP-N-acetylglucosamine + Undecaprenyl-diphospho-N-acetylmuramoyl-L-alanyl-D-glutamyl-meso-2-6-diaminopimeloyl-D-alanyl-D-alanine <-> UDP + Undecaprenyl-diphospho-N-acetylmuramoyl--N-acetylglucosamine-L-ala-D-glu-meso-2-6-diaminopimeloyl-D-ala-D-ala  (cytosol)
   Genes: 1590_._328_._peg_._1080

6. UDP-N-acetyl-D-glucosamine:N-acetyl-alpha-D-muramyl(oyl-L-Ala-gamma-D-Glu-L-Lys-D-Ala-D-Ala)-diphosphoundecaprenol 4-beta-N-acetylglucosaminlytransferase, EC 2.4.1.227
   UDP-N-acetylglucosamine + MurAc(oyl-L-Ala-D-gamma-Glu-L-Lys-D-Ala-D-Ala)-diphospho- undecaprenol <-> UDP + Undecaprenyl-diphospho-N-acetylmuramoyl-(N-acetylglucosamine)-L-alanyl-gamma-D-glutamyl-L-lysyl-D-alanyl-D-alanine  (cytosol)
   Genes: 1590_._328_._peg_._1080

7. Undecaprenyl-diphospho-N-acetylmuramoyl-(N-acetylglucosamine)-L-alanyl-gamma-D-glutamyl-L-lysyl-D-alanyl-D-alanine:ammonia ligase (ADP-forming), EC 6.3.5.-
   ATP + NH3 + Undecaprenyl-diphospho-N-acetylmuramoyl-(N-acetylglucosamine)-L-alanyl-gamma-D-glutamyl-L-lysyl-D-alanyl-D-alanine -> ADP + Phosphate + H+ + Undecaprenyl-diphospho-N-acetylmuramoyl-(N-acetylglucosamine)-L-alanyl-D-isoglutaminyl-L-lysyl-D-alanyl-D-alanine  (cytosol)
   Genes: 1590_._328_._peg_._571

Genes: 1590_._328_._peg_._1080, 1590_._328_._peg_._1082, 1590_._328_._peg_._561, 1590_._328_._peg_._571, 1590_._328_._peg_._399

Subsystem: Peptidoglycan biosynthesis